Taurine and hypotaurine metabolism in Buchnera aphidicola (Cinara tujafilina)
Subsystem of Path2Models BMID000000140696, a genome-scale metabolic model of Buchnera aphidicola (Cinara tujafilina). It holds 2 reactions and 4 genes.
The model assigns no subsystems; reactions are grouped by the KEGG pathway of their KEGG reaction, so a group may be only a fragment of its pathway. Arrows are two-way because the pipeline did not curate directions.

reaction | equation | compartment | EC | gene rule | PMID
MNXR4502_i: acetyl-CoA:phosphate acetyltransferase | CoA + acetyl phosphate(2-) <-> acetyl-CoA(4-) + phosphate | intracellular | 2.3.1.8 | BCTU_119 or MetaCyc_BU176_MONOMER | -
MNXR390_i: ATP:acetate phosphotransferase | acetyl phosphate(2-) + ADP <-> acetate + ATP | intracellular | 2.7.2.1, 2.7.2.15 | BCTU_118 or MetaCyc_BU175_MONOMER | -